One subsystem of AGORA 1.03 Gordonia rubripertincta NBRC 101908, a genome-scale metabolic model of Gordonia rubripertincta NBRC 101908: 11 reactions and 16 genes.

1. acyl-carrier protein synthase, EC 2.7.8.7
   apoprotein + CoA → acyl carrier protein + H+ + adenosine 3,5-bismonophosphate(4-)  (cytosol)
   Genes: g.23931.CDS.3927 or (g.23931.CDS.1449 or g.23931.CDS.2477 or g.23931.CDS.1909)

2. ATP:Pantothenate 4-Phosphotransferase
   ATP + pantetheine ⇌ ADP + H+ + Pantetheine 4-phosphate  (cytosol)
   Genes: g.23931.CDS.1417 or g.23931.CDS.393

3. Phosphopantetheine Adenylyltransferase (Ec 2.7.7.3)
   ATP + H+ + Pantetheine 4-phosphate → Dephospho-CoA + Diphosphate  (cytosol)
   Genes: 1077975.4.peg.2826 or 1077975.4.peg.3551

4. Dephospho Coenzyme A Kinase, EC 2.7.1.24
   ATP + Dephospho-CoA → ADP + CoA + H+  (cytosol)
   Genes: 1077975.4.peg.4526

5. 2 dehydropantoate formaldehyde lyase 3 methyl 2 oxobutanoate forming
   2-Dehydropantoate ⇌ 3-methyl-2-oxobutanoate + formaldehyde  (cytosol)
   Genes: g.23931.CDS.4347

6. 3-methyl-2-oxobutanoate hydroxymethyltransferase, EC 2.1.2.11
   3-methyl-2-oxobutanoate + H2O + 5,10-Methylenetetrahydrofolate → 2-Dehydropantoate + 5,6,7,8-Tetrahydrofolate  (cytosol)
   Genes: 1077975.4.peg.3961

7. 2 dehydropantoate 2 reductase
   2-Dehydropantoate + H+ + NADPH ⇌ NADP+ + (R)-Pantoate  (cytosol)
   Genes: g.23931.CDS.3882

8. pantothenate synthase, EC 6.3.2.1
   beta-alanine + ATP + (R)-Pantoate → AMP + H+ + (R)-Pantothenate + Diphosphate  (cytosol)
   Genes: 1077975.4.peg.2082

9. Pantothenate Kinase, EC 2.7.1.33
   ATP + (R)-Pantothenate → D-4-Phosphopantothenate + ADP + H+  (cytosol)
   Genes: 1077975.4.peg.1 or 1077975.4.peg.1105 or 1077975.4.peg.2080

10. Phosphopantothenate-Cysteine Ligase, EC 6.3.2, 6.3.2.5
   D-4-Phosphopantothenate + ATP + L-cysteine → N-((R)-4-Phosphopantothenoyl)-L-cysteine + AMP + H+ + Diphosphate  (cytosol)

11. Phosphopantothenoylcysteine Decarboxylase, EC 4.1.1.36
   N-((R)-4-Phosphopantothenoyl)-L-cysteine + H+ → CO2 + Pantetheine 4-phosphate  (cytosol)

Subsystem: CoA synthesis